# One carbon pool by folate - Wolbachia endosymbiont of Drosophila innubila
KEGG pathway weh00670
Organism: Wolbachia endosymbiont of Drosophila innubila (Prokaryotes > Bacteria > Alphaproteobacteria > Wolbachia)
The steps and any description are KEGG's general ones. This genome's genes are matched to them by orthology.
Class: Metabolism > Metabolism of cofactors and vitamins

C1-unit interconversion, prokaryotes (module M00140, partly present):
1) Tetrahydrofolate <=> 5,10-Methylenetetrahydrofolate. 5,10-Methylenetetrahydrofolate + Glycine + H2O <=> Tetrahydrofolate + L-Serine (R00945, EC 2.1.2.1). Catalysed by glycine hydroxymethyltransferase: J4T77_05210.
2) 5,10-Methylenetetrahydrofolate <=> 5,10-Methenyltetrahydrofolate. 5,10-Methylenetetrahydrofolate + NADP+ <=> 5,10-Methenyltetrahydrofolate + NADPH (R01220, EC 1.5.1.5). Catalysed by methylenetetrahydrofolate dehydrogenase (NADP+) / methenyltetrahydrofolate cyclohydrolase: folD (J4T77_02495).
3) 5,10-Methenyltetrahydrofolate <=> 10-Formyltetrahydrofolate. 5,10-Methenyltetrahydrofolate + H2O <=> 10-Formyltetrahydrofolate + H+ (R01655, EC 3.5.4.9). Catalysed by methylenetetrahydrofolate dehydrogenase (NADP+) / methenyltetrahydrofolate cyclohydrolase: folD.
4) 10-Formyltetrahydrofolate <=> Tetrahydrofolate. Reaction R00943. No gene is listed for this step.

Further reactions:
- Dihydrofolate <=> Tetrahydrofolate. Tetrahydrofolate + NAD+ <=> Dihydrofolate + NADH + H+ (R00936, EC 1.5.1.3). Catalysed by dihydrofolate reductase: J4T77_04455.
- Dihydrofolate <=> Tetrahydrofolate. Tetrahydrofolate + NADP+ <=> Dihydrofolate + NADPH + H+ (R00939, EC 1.5.1.3). Catalysed by dihydrofolate reductase: J4T77_04455.
- 5,10-Methylenetetrahydrofolate <=> Tetrahydrofolate. 5,10-Methylenetetrahydrofolate + dUMP + NADPH + H+ <=> Tetrahydrofolate + dTMP + NADP+ (R06613, EC 2.1.1.148). Catalysed by thymidylate synthase (FAD): thyX (J4T77_06015).
- 5,10-Methenyltetrahydrofolate => Tetrahydrofolate. 5'-Phosphoribosylglycinamide + 5,10-Methenyltetrahydrofolate + H2O <=> 5'-Phosphoribosyl-N-formylglycinamide + Tetrahydrofolate (R04326, EC 2.1.2.2). Catalysed by phosphoribosylglycinamide formyltransferase 1: J4T77_03870.
- 10-Formyltetrahydrofolate => Tetrahydrofolate. L-Methionyl-tRNA + 10-Formyltetrahydrofolate <=> Tetrahydrofolate + N-Formylmethionyl-tRNA (R03940, EC 2.1.2.9). Catalysed by methionyl-tRNA formyltransferase: fmt (J4T77_04350).
- 10-Formyltetrahydrofolate <=> Tetrahydrofolate. 10-Formyltetrahydrofolate + 5'-Phosphoribosylglycinamide <=> Tetrahydrofolate + 5'-Phosphoribosyl-N-formylglycinamide (R04325, EC 2.1.2.2). Catalysed by phosphoribosylglycinamide formyltransferase 1: J4T77_03870.
- 10-Formyltetrahydrofolate <=> Tetrahydrofolate. 10-Formyltetrahydrofolate + 1-(5'-Phosphoribosyl)-5-amino-4-imidazolecarboxamide <=> Tetrahydrofolate + 1-(5'-Phosphoribosyl)-5-formamido-4-imidazolecarboxamide (R04560, EC 2.1.2.3). Catalysed by phosphoribosylaminoimidazolecarboxamide formyltransferase / IMP cyclohydrolase: purH (J4T77_04355).
- Folate => Tetrahydrofolate. Tetrahydrofolate + 2 NAD+ <=> Folate + 2 NADH + 2 H+ (R00937, EC 1.5.1.3). Catalysed by dihydrofolate reductase: J4T77_04455.
- Folate => Tetrahydrofolate. Tetrahydrofolate + 2 NADP+ <=> Folate + 2 NADPH + 2 H+ (R00940, EC 1.5.1.3). Catalysed by dihydrofolate reductase: J4T77_04455.
- Folate <=> Dihydrofolate. Dihydrofolate + NAD+ <=> Folate + NADH + H+ (R02235, EC 1.5.1.3). Catalysed by dihydrofolate reductase: J4T77_04455.
- Folate <=> Dihydrofolate. Dihydrofolate + NADP+ <=> Folate + NADPH + H+ (R02236, EC 1.5.1.3). Catalysed by dihydrofolate reductase: J4T77_04455.
